AGORA2 Escherichia coli 99 1805: Miscellaneous
Organism: Escherichia coli 99 1805
16 reactions and 31 genes.

reaction | equation | compartment | EC | gene rule | PMID
AAPAT: ADP:alpha-D-aldose-1-phosphate adenylyltransferase | ADP + beta-L-Aldose 1-phosphate ⇌ ADP-aldose + phosphate | cytosol | - | WP_001090366.1 | -
AMDH: Amide hydrolase | Amide + H2O ⇌ R total + Ammonium | cytosol | - | WP_001301638.1 or BC69_RS23415 | -
CSDPGS: cyclic 2,3-diphosphoglycerate synthase | 2,3-bisphosphonato-D-glycerate(5-) + ATP + H+ ⇌ ADP + Cyclic 2,3-bisphospho-D-glycerate + phosphate | cytosol | - | WP_001219242.1 or BC69_RS16700 | -
GLYALDPP: D-Glyceraldehyde 3-phosphate phosphatase | L-arginine + Glyceraldehyde 3-phosphate ⇌ H+ + L-N2-(2-Carboxyethyl)arginine + phosphate | cytosol | - | WP_000357265.1 or BC69_RS18965 | -
H2CO3D: Carboxylic Acid Dissociation | CO2 + H2O ⇌ H+ + Bicarbonate | cytosol | 4.2.1.1 | (BC69_RS02300 or WP_000658652.1 or BC69_RS01095) or WP_000651595.1 | -
HMR_9492: Peptidylproline Cis-Trans-Isomerase | Peptidylproline-(Omega=0) ⇌ Peptidylproline-(Omega=180) | cytosol | 5.2.1.8 | WP_000861334.1 | -
HMR_9522: Aminoacyl-tRNA Aminoacylhydrolase | N-Substituted-Aminoacyl-tRNA + H2O → N-Substituted-Amino-Acid + tRNA | cytosol | 3.1.1.29 | BC69_RS22650 | -
HMR_9549: S-Adenosyl-L-Methionine:2- (3-Carboxy-3-Aminopropyl)-L-Histidine Methyltransferase | Peptide-2-[3-Carboxy-3-(Methylammonio)Propyl]-L-Histidine + S-Adenosyl-L-homocysteine + H+ ⇌ Peptide-2-(3-Carboxy-3-Aminopropyl)-L-Histidine + S-Adenosyl-L-methionine | cytosol | 2.1.1.98 | BC69_RS06100 or WP_000838077.1 or WP_000068725.1 | -
OHNADOR: alcohol:NAD+ oxidoreductase | 2-Hydroxymethylnaphthalene + NAD+ ⇌ 2-Naphthaldehyde + H+ + NADH | cytosol | - | BC69_RS21125 or BC69_RS09340 or BC69_RS25020 or BC69_RS08095 or BC69_RS02230 | -
OHOR: alcohol:NAD+ oxidoreductase | 1-Hydroxymethylnaphthalene + NAD+ ⇌ 1-Naphthaldehyde + H+ + NADH | cytosol | - | BC69_RS02230 or BC69_RS08095 or BC69_RS25020 or BC69_RS21125 or BC69_RS09340 | -
OPMEPH: Orthophosphoric-monoester phosphohydrolase (alkaline optimum) | H2O + Phosphate monoester ⇌ H+ + alcohol + phosphate | cytosol | - | WP_000114286.1 or WP_000985542.1 | -
PDT: NAD+:peptide-diphthamide N-(ADP-D-ribosyl)transferase | NAD+ + Peptide diphthamide ⇌ H+ + Nicotinamide + Peptide N-(ADP-D-ribosyl)diphthamide | cytosol | - | WP_000477811.1 or BC69_RS25600 | -
POHNADOR: primary_alcohol:NAD+ oxidoreductase | Primary alcohol + NAD+ ⇌ Aldehyde + H+ + NADH | cytosol | - | BC69_RS25020 or BC69_RS21125 or BC69_RS09340 or BC69_RS08095 or BC69_RS02230 | -
PPH: [Acetyl-CoA carboxylase] phosphate phosphohydrolase | [Acetyl-CoA carboxylase] phosphate + H2O ⇌ [Acetyl-CoA carboxylase] + H+ + phosphate | cytosol | - | WP_000057871.1 or WP_000482901.1 | -
PRDX: Peroxidase (Multiple Substrates) | Hydrogen peroxide + methanol → formaldehyde + 2 H2O | cytosol | 1.11.1.21, 1.11.1.6, 1.11.1.7 | (WP_000488340.1 or BC69_RS10670 or BC69_RS23340 or BC69_RS06240) or (BC69_RS23340 or BC69_RS06240) | -
SOHOR: Secondary_alcohol:NAD+ oxidoreductase | Secondary alcohol + NAD+ ⇌ H+ + Ketone + NADH | cytosol | - | BC69_RS08095 or BC69_RS09340 or BC69_RS21125 or BC69_RS25020 or BC69_RS02230 | -

Genes: WP_001090366.1, WP_001301638.1, BC69_RS23415, WP_001219242.1, BC69_RS16700, WP_000357265.1, BC69_RS18965, BC69_RS02300, WP_000658652.1, BC69_RS01095, WP_000651595.1, WP_000861334.1, BC69_RS22650, BC69_RS06100, WP_000838077.1, WP_000068725.1, BC69_RS21125, BC69_RS09340, BC69_RS25020, BC69_RS08095, BC69_RS02230, WP_000114286.1, WP_000985542.1, WP_000477811.1, BC69_RS25600, WP_000057871.1, WP_000482901.1, WP_000488340.1, BC69_RS10670, BC69_RS23340, BC69_RS06240